Transport in Actinotignum schaalii
Subsystem of 59505.5 (emmamglass/ProbioticsAndWomensHealth), a genome-scale metabolic model of Actinotignum schaalii. It holds 46 reactions.
The model file names no subsystems; reactions are grouped by the subsystem or pathway that their identifiers have in BiGG, VMH, KEGG or MetaCyc, so a group may be only a fragment of its pathway.

1. ATP phosphohydrolase (polar-amino-acid-importing), EC 3.6.3.21
   H2O [extracellular] + L-Tyrosine [extracellular] + ATP [cytosol] -> ADP [cytosol] + Phosphate [cytosol] + H+ [cytosol] + L-Tyrosine [cytosol]

2. allantoin transport in via proton symport
   Allantoin [extracellular] + H+ [extracellular] <-> Allantoin [cytosol] + H+ [cytosol]

3. TRANS-RXN-227.cm
   Citrulline [extracellular] <-> Citrulline [cytosol]

4. Trans-Rxnavi-26433.Ce.Brachyexp.2-Deoxyribose_2-Deoxyribose
   Thyminose [extracellular] <-> Thyminose [cytosol]

5. L-proline transport via diffusion (extracellular to periplasm)
   L-Proline [extracellular] <-> L-Proline [cytosol]

6. Cotransport of L-methionine and H+
   2 L-Methionine [extracellular] + 2 H+ [extracellular] <-> 2 L-Methionine [cytosol] + 2 H+ [cytosol]

7. Riboflavin permease
   Riboflavin [extracellular] <-> Riboflavin [cytosol]

8. Light_rxn_1
   2 NADPH [cytosol] + O2 [cytosol] + 14 H+ [cytosol] -> 2 H2O [extracellular] + 2 NADP [cytosol] + 12 H+ [extracellular]

9. Monosaccharide-Transporting Atpase, EC 3.6.3.17
   Thyminose [extracellular] + H2O [extracellular] + ATP [cytosol] -> ADP [cytosol] + Phosphate [cytosol] + H+ [cytosol] + Thyminose [cytosol]

10. magnesium transport in/out via permease (no H+), EC 1.A.35.-.-
   Mg [extracellular] <-> Mg [cytosol]

11. Thiamine transport via diffusion (extracellular to periplasm)
   Thiamin [extracellular] <-> Thiamin [cytosol]

12. calcium efflux  via ABC system, EC 3.6.3.-, 3.6.3.8, 7.2.2.h
   Ca2+ [extracellular] + H2O [extracellular] + ATP [cytosol] <-> Ca2+ [cytosol] + ADP [cytosol] + Phosphate [cytosol] + H+ [cytosol]

13. Cotransport of L-phenylalanine and H+
   2 L-Phenylalanine [extracellular] + 2 H+ [extracellular] <-> 2 L-Phenylalanine [cytosol] + 2 H+ [cytosol]

14. Rxnbwi-115367.Ce
   Co2+ [extracellular] + H2O [extracellular] + ATP [cytosol] <-> ADP [cytosol] + Phosphate [cytosol] + H+ [cytosol] + Co2+ [cytosol]

15. Folate Transport (Plasma Membrane)
   Folate [extracellular] <-> Folate [cytosol]

16. nitrite Reductase (Menaquinole-8, periplasm)
   3 Menaquinol 8 [extracellular] + H+ [extracellular] + Nitrite [extracellular] -> 3 Menaquinone 8 [cytosol] + 2 H2O [cytosol] + NH3 [cytosol]

17. Trithionate Reductase
   Trithionate [extracellular] + Menaquinol 8 [extracellular] <-> Sulfite [cytosol] + H2S2O3 [cytosol] + Menaquinone 8 [cytosol]

18. hco3 transport
   H+ [extracellular] + H2CO3 [extracellular] <-> H+ [cytosol] + H2CO3 [cytosol]

19. deoxyadenosine transport via diffusion (extracellular to periplasm)
   Deoxyadenosine [extracellular] <-> Deoxyadenosine [cytosol]

20. Cotransport of L-histidine and H+
   2 L-Histidine [extracellular] + 2 H+ [extracellular] <-> 2 H+ [cytosol] + 2 L-Histidine [cytosol]

21. Nonpolar-Amino-Acid-Transporting Atpase, EC 3.6.3.22
   H2O [extracellular] + ATP [cytosol] + L-Tryptophan [extracellular] -> ADP [cytosol] + Phosphate [cytosol] + L-Tryptophan [cytosol] + H+ [cytosol]

22. sulfate transport via sodium symport
   Sulfate [extracellular] + 2 Na+ [extracellular] <-> Sulfate [cytosol] + 2 Na+ [cytosol]

23. Nicotinamide Transport
   Nicotinamide [extracellular] <-> Nicotinamide [cytosol]

24. Glucose-6-phosphate transport via phosphate antiport
   D-glucose-6-phosphate [extracellular] + 2 Phosphate [extracellular] <-> 2 Phosphate [cytosol] + D-glucose-6-phosphate [cytosol]

25. D-Glucose 6-phosphate transport via proton symport
   H+ [extracellular] + D-glucose-6-phosphate [extracellular] <-> H+ [cytosol] + D-glucose-6-phosphate [cytosol]

26. Chloride/Proton Antiport
   2 Cl- [extracellular] + H+ [extracellular] <-> 2 Cl- [cytosol] + H+ [cytosol]

27. deoxycytidine transport via diffusion (extracellular to periplasm)
   Deoxycytidine [extracellular] <-> Deoxycytidine [cytosol]

28. Trans-Rxnbwi-115362.Ce.Maizeexp.Val_Val
   L-Valine [extracellular] <-> L-Valine [cytosol]

29. Cotransport of L-cysteine and H+
   2 H+ [extracellular] + 2 L-Cysteine [extracellular] <-> 2 H+ [cytosol] + 2 L-Cysteine [cytosol]

30. Vitamin B6 Transport (Plasma Membrane)
   Pyridoxol [extracellular] <-> Pyridoxol [cytosol]

31. Light_rxn_2
   3 ADP [cytosol] + 3 Phosphate [extracellular] + 14 H+ [extracellular] <-> 3 H2O [cytosol] + 3 ATP [cytosol] + 11 H+ [cytosol]

32. Cotransport of L-leucine and H+
   2 H+ [extracellular] + 2 L-Leucine [extracellular] <-> 2 H+ [cytosol] + 2 L-Leucine [cytosol]

33. TRANS-RXN0-240.cp
   BIOT [extracellular] <-> BIOT [cytosol]

34. manganese transport in via permease (no H+)
   Mn2+ [extracellular] <-> Mn2+ [cytosol]

35. Pantothenate transport via diffusion (extracellular to periplasm)
   PAN [extracellular] <-> PAN [cytosol]

36. Cotransport of L-glutamate and H+
   2 L-Glutamate [extracellular] + 2 H+ [extracellular] <-> 2 L-Glutamate [cytosol] + 2 H+ [cytosol]

37. aspartate-glutamate peroxisomal shuttle
   L-Glutamate [extracellular] + L-Aspartate [extracellular] <-> L-Glutamate [cytosol] + L-Aspartate [cytosol]

38. D-Glucose Transport Via Pep:Pyr Pts
   D-Glucose [extracellular] + Phosphoenolpyruvate [cytosol] -> Pyruvate [cytosol] + D-glucose-6-phosphate [cytosol]

39. sodium independent glutamine/arginine exchange
   L-Arginine [extracellular] + L-Glutamine [extracellular] <-> L-Arginine [cytosol] + L-Glutamine [cytosol]

40. Cotransport of L-serine and H+
   2 L-Serine [extracellular] + 2 H+ [extracellular] <-> 2 L-Serine [cytosol] + 2 H+ [cytosol]

41. L-isoleucine transport via diffusion (extracellular to periplasm)
   L-Isoleucine [extracellular] <-> L-Isoleucine [cytosol]

42. Cotransport of L-alanine and H+
   2 L-Alanine [extracellular] + 2 H+ [extracellular] <-> 2 L-Alanine [cytosol] + 2 H+ [cytosol]

43. L-Lysine Transport Out Via Proton Antiport Reversible
   L-Lysine [extracellular] + H+ [extracellular] <-> L-Lysine [cytosol] + H+ [cytosol]

44. Trans-Rxnbwi-115362.Ce.Maizeexp.Asn_Asn
   L-Asparagine [extracellular] <-> L-Asparagine [cytosol]

45. Cotransport of L-glycine and H+
   2 Glycine [extracellular] + 2 H+ [extracellular] <-> 2 Glycine [cytosol] + 2 H+ [cytosol]

46. Trans-Rxnbwi-115637.Ce.Maizeexp.Thr_Thr
   H+ [extracellular] + L-Threonine [extracellular] <-> H+ [cytosol] + L-Threonine [cytosol]